Porphyrin and chlorophyll metabolism in Lactobacillus fermentum (strain CECT 5716)
Subsystem of Path2Models BMID000000142065, a genome-scale metabolic model of Lactobacillus fermentum (strain CECT 5716). It holds 3 reactions and 2 genes.
The model assigns no subsystems; reactions are grouped by the KEGG pathway of their KEGG reaction, so a group may be only a fragment of its pathway. Arrows are two-way because the pipeline did not curate directions.

1. Uroporphyrinogen-III carboxy-lyase (MNXR5288_i), EC 4.1.1.37
   4 H(+) + uroporphyrinogen III(8-) ⇌ 4 CO(2) + coproporphyrinogen III(4-)  (intracellular)
   Genes: LC40_0537
   KEGG R03197

2. Uroporphyrinogen I carboxy-lyase (MNXR5289_i), EC 4.1.1.37
   4 H(+) + uroporphyrinogen I ⇌ 4 CO(2) + coproporphyrinogen I  (intracellular)
   Genes: LC40_0537
   KEGG R04972

3. L-glutamate:tRNA(Glu) ligase (AMP-forming) (MNXR48752_i), EC 6.1.1.17, 6.1.1.24
   ATP + L-glutamate + tRNA(Glu) ⇌ diphosphate(3-) + AMP + L-glutamyl-tRNA(Glu)  (intracellular)
   Genes: LC40_0194
   KEGG R05578

Genes: LC40_0537, LC40_0194